AGORA2 Bacillus thuringiensis serovar pakistani str T13001: Phenylalanine metabolism
Organism: Bacillus thuringiensis serovar pakistani str T13001
12 reactions and 23 genes.

- D-Erythrose 4-phosphate + H2O + Phosphoenolpyruvate → 2-Dehydro-3-deoxy-D-arabino-heptonate 7-phosphate + phosphate in the cytosol. 3-deoxy-D-arabino-heptulosonate 7-phosphate synthetase (EC 4.1.2.15), encoded by unknown genes and (BTHUR0005_RS13440 or BTHUR0005_RS22500).
- 2-Dehydro-3-deoxy-D-arabino-heptonate 7-phosphate → 3-Dehydroquinate + phosphate in the cytosol. 3-dehydroquinate synthase (EC 4.2.3.4), encoded by BTHUR0005_RS07395.
- 3-Dehydroquinate → 3-Dehydroshikimate + H2O in the cytosol. 3-dehydroquinate dehydratase, irreversible (EC 4.2.1.10), encoded by BTHUR0005_RS20085.
- 3-Dehydroshikimate + H+ + NADPH ⇌ NADP+ + Shikimate in the cytosol. shikimate dehydrogenase (EC 1.1.1.25), encoded by BTHUR0005_RS20770.
- ATP + Shikimate → ADP + H+ + Shikimate 5-phosphate in the cytosol. shikimate kinase (EC 2.7.1.71), encoded by 527027.3.1512_1.peg.
- Phosphoenolpyruvate + Shikimate 5-phosphate ⇌ 5-O-(1-Carboxyvinyl)-3-phosphoshikimate + phosphate in the cytosol. 3-phosphoshikimate 1-carboxyvinyltransferase (EC 2.5.1.19), encoded by 527027.3.6185_6.peg.
- 5-O-(1-Carboxyvinyl)-3-phosphoshikimate → chorismate + phosphate in the cytosol. chorismate synthase (EC 4.2.3.5), encoded by 527027.3.4772.peg or 527027.3.6182.peg.
- chorismate → Prephenate in the cytosol. chorismate mutase (EC 5.4.99.5), encoded by 527027.3.1985_10.peg or 527027.3.6181_10.peg.
- L-Arogenate + Oxaloacetate ⇌ L-aspartate + Prephenate in the cytosol. L-arogenate:2-oxoglutarate aminotransferase (EC 2.6.1.57), encoded by 527027.3.181_21.peg or 527027.3.2253_21.peg or 527027.3.4774_17_20.peg or 527027.3.4774_17_20.peg or 527027.3.4801_16_21.peg or 527027.3.4801_16_21.peg or 527027.3.5342_21.peg or 527027.3.5880_21.peg or 527027.3.5907_21.peg or 527027.3.5966_21.peg or 527027.3.6103_21.peg or 527027.3.6183_17_20.peg or 527027.3.6183_17_20.peg.
- H+ + Prephenate → CO2 + H2O + keto-phenylpyruvate in the cytosol. prephenate dehydratase (EC 4.2.1.51), encoded by 527027.3.1769_13.peg.
- 2-Oxoglutarate + L-phenylalanine ⇌ L-glutamate + keto-phenylpyruvate in the cytosol. Phenylalanine Transaminase (EC 2.6.1.1, 2.6.1.42, 2.6.1.5, 2.6.1.57, 2.6.1.58, 2.6.1.9), encoded by 527027.3.181_21.peg or 527027.3.2253_21.peg or 527027.3.4774_17_20.peg or 527027.3.4774_17_20.peg or 527027.3.4801_16_21.peg or 527027.3.4801_16_21.peg or 527027.3.5342_21.peg or 527027.3.5880_21.peg or 527027.3.5907_21.peg or 527027.3.5966_21.peg or 527027.3.6103_21.peg or 527027.3.6183_17_20.peg or 527027.3.6183_17_20.peg.
- O2 + keto-phenylpyruvate → 2-Hydroxyphenylacetate + CO2 in the cytosol. Phenylpyruvate:Oxygen Oxidoreductase (Hydroxylating, Decarboxylating) (EC 1.13.11.27), encoded by BTHUR0005_RS01230.